A KEGG organism pathway
Organism: Escherichia coli K-12 DH10B (Prokaryotes > Bacteria > Enterobacteria > Escherichia)
Genes are placed on KEGG's reference pathway by orthology. The organism may not use every step.

Reactions:
L-Tyrosine => L-Tyrosyl-tRNA(Tyr). ATP + L-Tyrosine + tRNA(Tyr) <=> AMP + Diphosphate + L-Tyrosyl-tRNA(Tyr) (R02918, EC 6.1.1.1). Catalysed by tyrosyl-tRNA synthetase: tyrS (ECDH10B_1771).
L-Alanine => L-Alanyl-tRNA. ATP + L-Alanine + tRNA(Ala) <=> AMP + Diphosphate + L-Alanyl-tRNA (R03038, EC 6.1.1.7). Catalysed by alanyl-tRNA synthetase: alaS (ECDH10B_2865).
L-Arginine => L-Arginyl-tRNA(Arg). ATP + L-Arginine + tRNA(Arg) <=> AMP + Diphosphate + L-Arginyl-tRNA(Arg) (R03646, EC 6.1.1.19). Catalysed by arginyl-tRNA synthetase: argS (ECDH10B_2017).
L-Asparagine => L-Asparaginyl-tRNA(Asn). ATP + L-Asparagine + tRNA(Asn) <=> AMP + Diphosphate + L-Asparaginyl-tRNA(Asn) (R03648, EC 6.1.1.22). Catalysed by asparaginyl-tRNA synthetase: asnS (ECDH10B_1000).
L-Cysteine => L-Cysteinyl-tRNA(Cys). ATP + L-Cysteine + tRNA(Cys) <=> AMP + Diphosphate + L-Cysteinyl-tRNA(Cys) (R03650, EC 6.1.1.16). Catalysed by cysteinyl-tRNA synthetase: cysS (ECDH10B_0482).
L-Glutamine => Glutaminyl-tRNA. ATP + L-Glutamine + tRNA(Gln) <=> AMP + Diphosphate + Glutaminyl-tRNA (R03652, EC 6.1.1.18). Catalysed by glutaminyl-tRNA synthetase: glnS (ECDH10B_0745).
Glycine => Glycyl-tRNA(Gly). ATP + Glycine + tRNA(Gly) <=> AMP + Diphosphate + Glycyl-tRNA(Gly) (R03654, EC 6.1.1.14). Catalysed by glycyl-tRNA synthetase beta chain: glyS (ECDH10B_3739).
L-Histidine => L-Histidyl-tRNA(His). ATP + L-Histidine + tRNA(His) <=> AMP + Diphosphate + L-Histidyl-tRNA(His) (R03655, EC 6.1.1.21). Catalysed by histidyl-tRNA synthetase: hisS (ECDH10B_2680).
L-Isoleucine => L-Isoleucyl-tRNA(Ile). ATP + L-Isoleucine + tRNA(Ile) <=> AMP + Diphosphate + L-Isoleucyl-tRNA(Ile) (R03656, EC 6.1.1.5). Catalysed by isoleucyl-tRNA synthetase: ileS (ECDH10B_0027).
L-Leucine => L-Leucyl-tRNA. ATP + L-Leucine + tRNA(Leu) <=> AMP + Diphosphate + L-Leucyl-tRNA (R03657, EC 6.1.1.4). Catalysed by leucyl-tRNA synthetase: leuS (ECDH10B_0603), leuS (ECDH10B_0711).
L-Lysine => L-Lysyl-tRNA. ATP + L-Lysine + tRNA(Lys) <=> AMP + Diphosphate + L-Lysyl-tRNA (R03658, EC 6.1.1.6). Catalysed by lysyl-tRNA synthetase, class II: lysS (ECDH10B_3064), lysU (ECDH10B_4322).
L-Methionine => L-Methionyl-tRNA. ATP + L-Methionine + tRNA(Met) <=> AMP + Diphosphate + L-Methionyl-tRNA (R03659, EC 6.1.1.10). Catalysed by methionyl-tRNA synthetase: metG (ECDH10B_2267).
L-Methionyl-tRNA + 10-Formyltetrahydrofolate <=> Tetrahydrofolate + N-Formylmethionyl-tRNA (R03940, EC 2.1.2.9). Catalysed by methionyl-tRNA formyltransferase: fmt (ECDH10B_3462).
L-Phenylalanine => L-Phenylalanyl-tRNA(Phe). ATP + L-Phenylalanine + tRNA(Phe) <=> AMP + Diphosphate + L-Phenylalanyl-tRNA(Phe) (R03660, EC 6.1.1.20). Catalysed by phenylalanyl-tRNA synthetase alpha chain: pheS (ECDH10B_1850); phenylalanyl-tRNA synthetase beta chain: pheT (ECDH10B_1849).
L-Proline => L-Prolyl-tRNA(Pro). ATP + L-Proline + tRNA(Pro) <=> AMP + Diphosphate + L-Prolyl-tRNA(Pro) (R03661, EC 6.1.1.15). Catalysed by prolyl-tRNA synthetase: proS (ECDH10B_0175).
L-Serine => L-Seryl-tRNA(Ser). ATP + L-Serine + tRNA(Ser) <=> AMP + Diphosphate + L-Seryl-tRNA(Ser) (R03662, EC 6.1.1.11). Catalysed by seryl-tRNA synthetase: serS (ECDH10B_0963).
L-Threonine => L-Threonyl-tRNA(Thr). ATP + L-Threonine + tRNA(Thr) <=> AMP + Diphosphate + L-Threonyl-tRNA(Thr) (R03663, EC 6.1.1.3). Catalysed by threonyl-tRNA synthetase: thrS (ECDH10B_1855).
L-Tryptophan => L-Tryptophanyl-tRNA(Trp). ATP + L-Tryptophan + tRNA(Trp) <=> AMP + Diphosphate + L-Tryptophanyl-tRNA(Trp) (R03664, EC 6.1.1.2). Catalysed by tryptophanyl-tRNA synthetase: trpS (ECDH10B_3559).
L-Valine => L-Valyl-tRNA(Val). ATP + L-Valine + tRNA(Val) <=> AMP + Diphosphate + L-Valyl-tRNA(Val) (R03665, EC 6.1.1.9). Catalysed by valyl-tRNA synthetase: valS (ECDH10B_4451).
L-Aspartate => L-Aspartyl-tRNA(Asp). tRNA(Asp) + L-Aspartate + ATP <=> L-Aspartyl-tRNA(Asp) + Diphosphate + AMP (R05577, EC 6.1.1.12). Catalysed by aspartyl-tRNA synthetase: aspS (ECDH10B_2007).
L-Glutamate => L-Glutamyl-tRNA(Glu). tRNA(Glu) + L-Glutamate + ATP <=> L-Glutamyl-tRNA(Glu) + Diphosphate + AMP (R05578, EC 6.1.1.17). Catalysed by glutamyl-tRNA synthetase: gltX (ECDH10B_2564).
L-Serine => L-Seryl-tRNA(Sec). ATP + L-Serine + tRNA(Sec) <=> AMP + Diphosphate + L-Seryl-tRNA(Sec) (R08218, EC 6.1.1.11). Catalysed by seryl-tRNA synthetase: serS.

Other genes on the map:
alaV (ECDH10B_0184): tRNA-Ala [K14218]
alaX (ECDH10B_2560): tRNA-Ala [K14218]
alaW (ECDH10B_2561): tRNA-Ala [K14218]
alaU (ECDH10B_3451): tRNA-Ala [K14218]
alaT (ECDH10B_4042): tRNA-Ala [K14218]
argU (ECDH10B_0492): tRNA-Arg [K14219]
argW (ECDH10B_2511): tRNA-Arg [K14219]
argQ (ECDH10B_2859): tRNA-Arg [K14219]
argZ (ECDH10B_2860): tRNA-Arg [K14219]
argY (ECDH10B_2861): tRNA-Arg [K14219]
argV (ECDH10B_2862): tRNA-Arg [K14219]
argX (ECDH10B_3986): tRNA-Arg [K14219]
asnT (ECDH10B_2120): tRNA-Asn [K14220]
asnW (ECDH10B_2128): tRNA-Asn [K14220]
asnU (ECDH10B_2130): tRNA-Asn [K14220]
asnV (ECDH10B_2133): tRNA-Asn [K14220]
aspU (ECDH10B_0187): tRNA-Asp [K14221]
aspV (ECDH10B_0197): tRNA-Asp [K14221]
aspT (ECDH10B_3949): tRNA-Asp [K14221]
cysT (ECDH10B_2051): tRNA-Cys [K14222]
glnX (ECDH10B_0732): tRNA-Gln [K14223]
glnV (ECDH10B_0733): tRNA-Gln [K14223]
glnW (ECDH10B_0735): tRNA-Gln [K14223]
glnU (ECDH10B_0736): tRNA-Gln [K14223]
gltW (ECDH10B_2758): tRNA-Glu [K14224]
gltU (ECDH10B_3946): tRNA-Glu [K14224]
gltT (ECDH10B_4158): tRNA-Glu [K14224]
gltV (ECDH10B_4197): tRNA-Glu [K14224]
glyW (ECDH10B_2052): tRNA-Gly [K14225]
glyU (ECDH10B_3039): tRNA-Gly [K14225]
glyT (ECDH10B_4166): tRNA-Gly [K14225]
glyV (ECDH10B_4358): tRNA-Gly [K14225]
glyX (ECDH10B_4359): tRNA-Gly [K14225]
glyY (ECDH10B_4360): tRNA-Gly [K14225]
hisR (ECDH10B_3987): tRNA-His [K14226]
ileV (ECDH10B_0183): tRNA-Ile [K14227]
ileU (ECDH10B_3452): tRNA-Ile [K14227]
ileT (ECDH10B_4041): tRNA-Ile [K14227]
leuW (ECDH10B_0737): tRNA-Leu [K14228]
leuZ (ECDH10B_2050): tRNA-Leu [K14228]
leuU (ECDH10B_3348): tRNA-Leu [K14228]
leuT (ECDH10B_3988): tRNA-Leu [K14228]
leuX (ECDH10B_4463): tRNA-Leu [K14228]
leuV (ECDH10B_4525): tRNA-Leu [K14228]
leuP (ECDH10B_4526): tRNA-Leu [K14228]
leuQ (ECDH10B_4527): tRNA-Leu [K14228]
lysT (ECDH10B_0810): tRNA-Lys [K14229]
lysW (ECDH10B_0812): tRNA-Lys [K14229]
lysY (ECDH10B_0814): tRNA-Lys [K14229]
lysZ (ECDH10B_0815): tRNA-Lys [K14229]
lysQ (ECDH10B_0816): tRNA-Lys [K14229]
lysV (ECDH10B_2568): tRNA-Lys [K14229]
metU (ECDH10B_0734): tRNA-Met [K14230]
metT (ECDH10B_0738): tRNA-Met [K14230]
ileY (ECDH10B_2820): tRNA-Ile [K14230]
metZ (ECDH10B_2984): tRNA-Met [K14230]
metW (ECDH10B_2985): tRNA-Met [K14230]
metV (ECDH10B_2986): tRNA-Met [K14230]
ileX (ECDH10B_3244): tRNA-Ile [K14230]
metY (ECDH10B_3345): tRNA-Met [K14230]
pheV (ECDH10B_3146): tRNA-Phe [K14231]
pheU (ECDH10B_4327): tRNA-Phe [K14231]
proL (ECDH10B_2347): tRNA-Pro [K14232]
proK (ECDH10B_3724): tRNA-Pro [K14232]
proM (ECDH10B_3989): tRNA-Pro [K14232]
serW (ECDH10B_0953): tRNA-Ser [K14233]
serT (ECDH10B_1041): tRNA-Ser [K14233]
serX (ECDH10B_1104): tRNA-Ser [K14233]
serU (ECDH10B_2118): tRNA-Ser [K14233]
serV (ECDH10B_2863): tRNA-Ser [K14233]
thrW (ECDH10B_0226): tRNA-Thr [K14234]
thrV (ECDH10B_3448): tRNA-Thr [K14234]
thrU (ECDH10B_4164): tRNA-Thr [K14234]
thrT (ECDH10B_4167): tRNA-Thr [K14234]
trpT (ECDH10B_3950): tRNA-Trp [K14235]
tyrV (ECDH10B_1290): tRNA-Tyr [K14236]
tyrT (ECDH10B_1291): tRNA-Tyr [K14236]
tyrU (ECDH10B_4165): tRNA-Tyr [K14236]
valT (ECDH10B_0811): tRNA-Val [K14237]
valZ (ECDH10B_0813): tRNA-Val [K14237]
valV (ECDH10B_1799): tRNA-Val [K14237]
valW (ECDH10B_1800): tRNA-Val [K14237]
valU (ECDH10B_2565): tRNA-Val [K14237]
valX (ECDH10B_2566): tRNA-Val [K14237]
valY (ECDH10B_2567): tRNA-Val [K14237]
selC (ECDH10B_3840): tRNA-Sec [K14238]

This pathway is Aminoacyl-tRNA biosynthesis - Escherichia coli K-12 DH10B.
KEGG pathway ecd00970
Class: Genetic Information Processing > Translation
